Fatty acid elongation in Niastella koreensis GR20-10
Subsystem of KBase model GCF_000246855.1, a genome-scale metabolic model of Niastella koreensis GR20-10. It holds 18 reactions and 7 genes.
The model file names no subsystems; reactions are grouped by the subsystem or pathway that their identifiers have in BiGG, VMH, KEGG or MetaCyc, so a group may be only a fragment of its pathway.

1. (S)-3-Hydroxyhexadecanoyl-CoA:NAD+ oxidoreductase, EC 1.1.1.211, 1.1.1.35
   NAD + (S)-3-Hydroxyhexadecanoyl-CoA ⇌ NADH + H+ + 3-Oxopalmitoyl-CoA  (cytosol)
   Genes: NIAKO_RS32645 and NIAKO_RS36070
   KEGG R04737

2. myristoyl-CoA:acetylCoA C-myristoyltransferase, EC 2.3.1.155, 2.3.1.16
   Acetyl-CoA + Myristoyl-CoA ⇌ CoA + 3-Oxopalmitoyl-CoA  (cytosol)
   Genes: NIAKO_RS27495 and NIAKO_RS34705
   KEGG R03991

3. Hexanoyl-CoA:acetyl-CoA C-acyltransferase, EC 2.3.1.16
   Acetyl-CoA + Hexanoyl-CoA ⇌ CoA + 3-Oxooctanoyl-CoA  (cytosol)
   Genes: NIAKO_RS27495 and NIAKO_RS34705
   KEGG R04747

4. (S)-Hydroxyoctanoyl-CoA:NAD+ oxidoreductase, EC 1.1.1.211, 1.1.1.35
   NAD + (S)-Hydroxyoctanoyl-CoA ⇌ NADH + H+ + 3-Oxooctanoyl-CoA  (cytosol)
   Genes: NIAKO_RS32645 and NIAKO_RS36070
   KEGG R04745

5. (S)-Hydroxydecanoyl-CoA hydro-lyase, EC 4.2.1.17, 4.2.1.74
   (S)-Hydroxydecanoyl-CoA ⇌ H2O + (2E)-Decenoyl-CoA  (cytosol)
   Genes: NIAKO_RS30530 and NIAKO_RS27710
   KEGG R04744

6. (S)-3-Hydroxydodecanoyl-CoA hydro-lyase, EC 4.2.1.17, 4.2.1.74
   (S)-3-Hydroxydodecanoyl-CoA ⇌ H2O + (2E)-Dodecenoyl-CoA  (cytosol)
   Genes: NIAKO_RS30530 and NIAKO_RS27710
   KEGG R04170

7. (S)-3-Hydroxytetradecanoyl-CoA:NAD+ oxidoreductase, EC 1.1.1.211, 1.1.1.35
   NAD + (S)-3-Hydroxytetradecanoyl-CoA ⇌ NADH + H+ + 3-Oxotetradecanoyl-CoA  (cytosol)
   Genes: NIAKO_RS32645 and NIAKO_RS36070
   KEGG R04739

8. Lauroyl-CoA:acetyl-CoA C-acyltransferase, EC 2.3.1.16
   Acetyl-CoA + Lauroyl-CoA ⇌ CoA + 3-Oxotetradecanoyl-CoA  (cytosol)
   Genes: NIAKO_RS27495 and NIAKO_RS34705
   KEGG R03858

9. (S)-3-Hydroxyhexadecanoyl-CoA hydro-lyase, EC 4.2.1.17, 4.2.1.74
   (S)-3-Hydroxyhexadecanoyl-CoA ⇌ H2O + (2E)-Hexadecenoyl-CoA  (cytosol)
   Genes: NIAKO_RS30530 and NIAKO_RS27710
   KEGG R04738

10. (S)-Hydroxydecanoyl-CoA:NAD+ oxidoreductase, EC 1.1.1.211, 1.1.1.35
   NAD + (S)-Hydroxydecanoyl-CoA ⇌ NADH + H+ + 3-Oxodecanoyl-CoA  (cytosol)
   Genes: NIAKO_RS32645 and NIAKO_RS36070
   KEGG R04743

11. Octanoyl-CoA:acetyl-CoA C-acyltransferase, EC 2.3.1.16
   Acetyl-CoA + Octanoyl-CoA ⇌ CoA + 3-Oxodecanoyl-CoA  (cytosol)
   Genes: NIAKO_RS27495 and NIAKO_RS34705
   KEGG R03778

12. (S)-Hydroxyoctanoyl-CoA hydro-lyase, EC 4.2.1.17, 4.2.1.74
   (S)-Hydroxyoctanoyl-CoA ⇌ H2O + (2E)-Octenoyl-CoA  (cytosol)
   Genes: NIAKO_RS30530 and NIAKO_RS27710
   KEGG R04746

13. Decanoyl-CoA:acetyl-CoA C-acyltransferase, EC 2.3.1.16
   Acetyl-CoA + Decanoyl-CoA ⇌ CoA + 3-Oxododecanoyl-CoA  (cytosol)
   Genes: NIAKO_RS27495 and NIAKO_RS34705
   KEGG R04742

14. (S)-3-Hydroxydodecanoyl-CoA:NAD+ oxidoreductase, EC 1.1.1.211, 1.1.1.35
   NAD + (S)-3-Hydroxydodecanoyl-CoA ⇌ NADH + H+ + 3-Oxododecanoyl-CoA  (cytosol)
   Genes: NIAKO_RS32645 and NIAKO_RS36070
   KEGG R04741

15. (S)-Hydroxyhexanoyl-CoA:NAD+ oxidoreductase, EC 1.1.1.211, 1.1.1.35
   NAD + (S)-Hydroxyhexanoyl-CoA ⇌ NADH + H+ + 3-Oxohexanoyl-CoA  (cytosol)
   Genes: NIAKO_RS32645 and NIAKO_RS36070
   KEGG R04748

16. butanoyl-CoA:acetyl-CoA C-butanoyltransferase, EC 2.3.1.16, 2.3.1.9
   Acetyl-CoA + Butyryl-CoA ⇌ CoA + 3-Oxohexanoyl-CoA  (cytosol)
   Genes: (NIAKO_RS27495 and NIAKO_RS34705) or (NIAKO_RS27495 and NIAKO_RS34705 and NIAKO_RS07785)
   KEGG R01177

17. (S)-3-Hydroxytetradecanoyl-CoA hydro-lyase, EC 4.2.1.17, 4.2.1.74
   (S)-3-Hydroxytetradecanoyl-CoA ⇌ H2O + (2E)-Tetradecenoyl-CoA  (cytosol)
   Genes: NIAKO_RS30530 and NIAKO_RS27710
   KEGG R04740

18. (S)-Hydroxyhexanoyl-CoA hydro-lyase, EC 4.2.1.-, 4.2.1.17, 4.2.1.74
   (S)-Hydroxyhexanoyl-CoA → H2O + (2E)-Hexenoyl-CoA  (cytosol)
   KEGG R04749

Genes: NIAKO_RS32645, NIAKO_RS36070, NIAKO_RS27495, NIAKO_RS34705, NIAKO_RS30530, NIAKO_RS27710, NIAKO_RS07785